matlab_r5 (LabFisUFV/lista-GEM): Tryptophan metabolism
Organism: Yarrowia lipolytica CLIB122
25 reactions and 24 genes.

reaction | equation | compartment | EC | gene rule | PMID
r_0103: acetyl-CoA C-acetyltransferase | 2 acetyl-CoA => acetoacetyl-CoA + coenzyme A | cytoplasm | 2.3.1.9 | YALI0B08536g or YALI0E11099g | -
r_0104: acetyl-CoA C-acetyltransferase | 2 acetyl-CoA => acetoacetyl-CoA + coenzyme A | mitochondrion | 2.3.1.9 | YALI0B08536g or YALI0E11099g | -
r_0174: aldehyde dehydrogenase (acetylaldehyde, NAD) | acetaldehyde + H2O + NAD => acetate + 2 H+ + NADH | mitochondrion | 1.2.1.5 | YALI0C03025g or YALI0D07942g or YALI0E00264g or YALI0F04444g | -
r_0175: aldehyde dehydrogenase (acetylaldehyde, NADP) | acetaldehyde + H2O + NADP(+) => acetate + 2 H+ + NADPH | mitochondrion | 1.2.1.5 | YALI0C03025g or YALI0D07942g or YALI0E00264g or YALI0F04444g | -
r_0176: aldehyde dehydrogenase (indole-3-acetaldehyde, NAD) | H2O + indol-3-ylacetaldehyde + NAD => 2 H+ + indole-3-acetate + NADH | mitochondrion | 1.2.1.5 | YALI0C03025g or YALI0D07942g or YALI0E00264g or YALI0F04444g | -
r_0178: aldehyde dehydrogenase (indole-3-acetaldehyde, NADP) | H2O + indol-3-ylacetaldehyde + NADP(+) => 2 H+ + indole-3-acetate + NADPH | mitochondrion | 1.2.1.5 | YALI0C03025g or YALI0D07942g or YALI0E00264g or YALI0F04444g | -
r_0201: Aminobutyraldehyde dehydrogenase | 4-aminobutanal + H2O + NAD => gamma-aminobutyrate + 2 H+ + NADH | mitochondrion | 1.2.1.5 | YALI0C03025g or YALI0D07942g or YALI0E00264g or YALI0F04444g | -
r_0255: catalase | 2 hydrogen peroxide => 2 H2O + oxygen | cytoplasm | 1.11.1.6 | YALI0E34265g or YALI0E34749g or YALI0F30987g | -
r_0256: catalase | 2 hydrogen peroxide => 2 H2O + oxygen | peroxisome | 1.11.1.6 | YALI0E34265g or YALI0E34749g or YALI0F30987g | -
r_0694: L-tryptophan:oxygen 2,3-oxidoreductase (decyclizing) | L-tryptophan + oxygen => N-formyl-L-kynurenine | cytoplasm | 1.13.11.52 | YALI0F26455g | -
r_0762: N-formyl-L-kynurenine amidohydrolase | H2O + N-formyl-L-kynurenine => formate + H+ + L-kynurenine | cytoplasm | 3.5.1.9 | YALI0C06732g or YALI0E03806g | -
r_0670: kynureninase | H2O + L-kynurenine => anthranilate + H+ + L-alanine | cytoplasm | 3.7.1.3 | YALI0B22902g | -
r_2112: kynurenine aminotransferase | L-kynurenine + pyruvate <=> L-alanine + kynurenic acid | cytoplasm | 2.6.1.7 | YALI0E28787g | -
r_0671: kynurenine 3-monooxygenase | H+ + L-kynurenine + NADPH + oxygen => 3-hydroxy-L-kynurenine + H2O + NADP(+) | cytoplasm | 1.14.13.9 | YALI0D09867g | -
r_0045: 3-hydroxy-L-kynurenine hydrolase | 3-hydroxy-L-kynurenine + H2O => 3-hydroxyanthranilate + L-alanine | cytoplasm | 3.7.1.3 | YALI0B22902g | -
r_0058: 3-hydroxyanthranilate 3,4-dioxygenase | 3-hydroxyanthranilate + oxygen => 2-amino-3-carboxymuconate-6-semialdehyde + H+ | cytoplasm | 1.13.11.6 | YALI0B02852g | -
r_0173: aldehyde dehydrogenase (acetaldehyde, NADP) | acetaldehyde + H2O + NADP(+) => acetate + 2 H+ + NADPH | cytoplasm | 1.2.1.4 | YALI0C03025g or YALI0D07942g or YALI0E00264g or YALI0F04444g | -
r_0177: aldehyde dehydrogenase (indole-3-acetaldehyde, NADP) | H2O + indol-3-ylacetaldehyde + NADP(+) => 2 H+ + indole-3-acetate + NADPH | cytoplasm | 1.2.1.4 | YALI0C03025g or YALI0D07942g or YALI0E00264g or YALI0F04444g | -
r_0018: 2-aminoadipate transaminase | 2-oxoadipic acid + L-glutamate <=> 2-oxoglutarate + L-2-aminoadipate | cytoplasm | 2.6.1.39, 2.6.1.57, 2.6.1.7 | YALI0E08360g or YALI0E20977g or YALI0E28787g | -
r_0851: phenylalanine transaminase | 2-oxoglutarate + L-phenylalanine <=> keto-phenylpyruvate + L-glutamate | cytoplasm | 2.6.1.39, 2.6.1.57 | YALI0E20977g | -
r_1063: tyrosine transaminase | 3-(4-hydroxyphenyl)pyruvate + L-glutamate <=> 2-oxoglutarate + L-tyrosine | cytoplasm | 2.6.1.39, 2.6.1.57 | YALI0E20977g | -
r_1056: tryptophan transaminase | 2-oxoglutarate + L-tryptophan => indole-3-pyruvate + L-glutamate | cytoplasm | 2.6.1.39, 2.6.1.57 | YALI0E20977g | -
r_0505: glycine-cleavage complex (lipoamide) | dihydrolipoamide + NAD => H+ + lipoamide + NADH | mitochondrion | 1.2.4.2, 1.4.4.2, 1.8.1.4, 2.1.2.10, 2.3.1.61 | YALI0E00242g and YALI0F02849g and YALI0D20768g and YALI0A09856g | -
r_0832: oxoglutarate dehydrogenase (lipoamide) | 2-oxoglutarate + H+ + lipoamide => carbon dioxide + S(8)-succinyldihydrolipoamide | mitochondrion | 1.2.4.2, 1.8.1.4, 2.3.1.61 | YALI0E16929g and YALI0D20768g and YALI0E33517g | -
r_0831: oxoglutarate dehydrogenase (dihydrolipoamide S-succinyltransferase) | coenzyme A + S(8)-succinyldihydrolipoamide => dihydrolipoamide + succinyl-CoA | mitochondrion | 1.2.4.2, 1.8.1.4, 2.3.1.61 | YALI0E16929g and YALI0D20768g and YALI0E33517g | -